One subsystem of Roseibacterium-elongatum (paromita98/RECONSTRUCTION-OF-GENOME-SCALE-METABOLIC-MODEL), a genome-scale metabolic model of Roseicyclus elongatus: 4 reactions and 8 genes.

1. 3-aminopropanal:NAD+ oxidoreductase, EC 1.2.1.3, 1.1.1.70
   2 H+ + NADH + beta-Alanine <-> H2O + NAD + 3-Aminopropanal  (cytosol)
   Genes: NZ_CP004372_1_1262271_1260901 or NZ_CP004372_1_1632638_1631514 or NZ_CP004372_1_2198519_2197092 or NZ_CP004372_1_3537424_3536006 or NZ_CP004372_1_561584_560139 or NZ_CP004372_1_776110_774680

2. Putrescine:oxygen oxidoreductase (deaminating), EC 1.4.3.22
   H2O + O2 + Putrescine -> H2O2 + NH3 + 4-Aminobutanal  (cytosol)

3. 4-aminobutanal:NAD+ 1-oxidoreductase, EC 1.2.1.3, 1.1.1.70
   H2O + NAD + 4-Aminobutanal -> 2 H+ + NADH + GABA  (cytosol)
   Genes: NZ_CP004372_1_1262271_1260901 or NZ_CP004372_1_2198519_2197092 or NZ_CP004372_1_3537424_3536006 or NZ_CP004372_1_561584_560139 or NZ_CP004372_1_776110_774680

4. 1-pyrroline dehydrogenase, EC 1.2.1.19, 1.5.1.35
   2 H2O + NAD + 1-Pyrroline -> 2 H+ + NADH + GABA  (cytosol)
   Genes: NZ_CP004372_1_2198498_2197077 or NZ_CP004372_1_561563_560139

Genes: NZ_CP004372_1_1262271_1260901, NZ_CP004372_1_1632638_1631514, NZ_CP004372_1_2198519_2197092, NZ_CP004372_1_3537424_3536006, NZ_CP004372_1_561584_560139, NZ_CP004372_1_776110_774680, NZ_CP004372_1_2198498_2197077, NZ_CP004372_1_561563_560139

Subsystem: putrescine degradation IV